iMM904 (mtefagh/sparseQFCA.jl): Nucleotide Salvage Pathway (part 1 of 3)
Organism: Saccharomyces cerevisiae S288C
66 reactions and 43 genes.
The model file names no subsystems; reactions are grouped by the subsystem or pathway that their identifiers have in BiGG, VMH, KEGG or MetaCyc, so a group may be only a fragment of its pathway.

1. Ribonucleoside-diphosphate reductase (GDP) (RNDR2), EC 1.17.4.1
   GDP C10H12N5O11P2 + Reduced thioredoxin => DGDP C10H12N5O10P2 + H2O + Oxidized thioredoxin  (cytosol)
   Genes: RNR1 and RNR2 and TRX1

2. Deoxyguanylate kinase (dGMP:ATP) (DGK1), EC 2.7.4.12, 2.7.4.13, 2.7.4.8
   1.67094e-15 1 2 Diacylglycerol yeast specific C3540H6644O500 [cytosol] + 36914.4 3-(4-Hydroxyphenyl)pyruvate [cytosol] + 4843.45 2-Oxoglutarate [mitochondrion] + 20.3433 ATP C10H12N5O13P3 [cytosol] + 4.04524 ATP C10H12N5O13P3 [nucleus] + 3.34187e-15 Decanoyl-CoA (n-C10:0CoA) [cytosol] + 1.00256e-14 Dodecanoyl-CoA (n-C12:0CoA) [cytosol] + DGMP C10H12N5O7P [cytosol] + 36914.4 L-Glutamate [cytosol] + 1.05581e-14 GTP C10H12N5O14P3 [cytosol] + 381.755 H2O [cytosol] + 52.7986 H2O [extracellular space] + 4.81606 H+ [mitochondrion] + 4.97378 H+ [vacuole] + 15.1175 Hexadecenoyl-CoA (n-C16:1CoA) [cytosol] + 0.230802 Hexacosanoyl CoA n C260CoA C47H82N7O17P3S [cytosol] + 0.480749 NAD+ [cytosol] + 2.96059e-15 NADPH [cytosol] + 4.81606 NADPH [mitochondrion] + 1.50384e-14 Octadecynoyl CoA n C182CoA C39H62N7O17P3S [cytosol] + 6.23164 Octadecenoyl-CoA (n-C18:1CoA) [cytosol] + 0.461603 Palmitoyl-CoA (n-C16:0CoA) [cytosol] + 847.568 5-Phospho-alpha-D-ribose 1-diphosphate [cytosol] + 0.692405 Stearoyl-CoA (n-C18:0CoA) [cytosol] + 0.346202 Tetradecanoyl-CoA (n-C14:0CoA) [cytosol] + 4.81606 Oxidized thioredoxin [mitochondrion] + 36.8639 L-Tryptophan [cytosol] + 4.04524 UMP C9H11N2O9P [nucleus] + 2.89146e-12 Uracil [cytosol] + 5.14976 Uridine [cytosol] + 10.8978 Uridine [extracellular space] + 36.9398 UTP C9H11N2O15P3 [cytosol] + 4843.45 L-Valine [mitochondrion] + 1623.51 Xanthine [cytosol] + 2.52772 Xanthosine [extracellular space] + 2.51651e-15 D-Xylose [cytosol] + 4.44089e-16 D-Xylose [extracellular space] + 13.8872 Xylitol C5H12O5 [extracellular space] + 2.815 D-Xylulose [cytosol] + 2.84795 Zymosterol ester yeast specific C1694H2993O101 [cytosol] + 0.527986 Zymosterol ester yeast specific C1694H2993O101 [extracellular space] <=> 4843.45 3-Methyl-2-oxobutanoate [mitochondrion] + 20.3433 ADP C10H12N5O10P2 [cytosol] + 4.04524 ADP C10H12N5O10P2 [nucleus] + 36914.4 2-Oxoglutarate [cytosol] + 23.0802 CoA [cytosol] + DGDP C10H12N5O10P2 [cytosol] + 1.05581e-14 GDP C10H12N5O11P2 [cytosol] + 4843.45 L-Glutamate [mitochondrion] + 383.115 H+ [cytosol] + 76.237 H+ [extracellular space] + 6.15751 Hexadecanoate (n-C16:0) [cytosol] + 1.05597 Hexadecanoate (n-C16:0) [extracellular space] + 201.658 Hexadecenoate (n-C16:1) [cytosol] + 34.5831 Hexadecenoate (n-C16:1) [extracellular space] + 3.07875 Hexacosanoate n C260 C26H51O2 [cytosol] + 0.527986 Hexacosanoate n C260 C26H51O2 [extracellular space] + 0.480749 NADH [cytosol] + 2.96059e-15 NADP+ [cytosol] + 4.81606 NADP+ [mitochondrion] + 9.23626 Octadecanoate (n-C18:0) [cytosol] + 1.58396 Octadecanoate (n-C18:0) [extracellular space] + 83.1264 Octadecenoate (n-C18:1) [cytosol] + 14.2556 Octadecenoate (n-C18:1) [extracellular space] + 73.8796 Phosphate [cytosol] + 847.568 Diphosphate [cytosol] + 4.81606 Reduced thioredoxin [mitochondrion] + 1.67094e-15 Triglyceride yeast specific C5160H9566O600 [cytosol] + 36.8639 L-Tryptophan [extracellular space] + 4.61813 Tetradecanoate (n-C14:0) [cytosol] + 0.791979 Tetradecanoate (n-C14:0) [extracellular space] + 36909.4 L-Tyrosine [cytosol] + 4.97378 L-Tyrosine [vacuole] + 4.04524 UDP C9H11N2O12P2 [nucleus] + 52.9874 UMP C9H11N2O9P [cytosol] + 775.937 Xanthine [extracellular space] + 847.568 Xanthosine 5'-phosphate [cytosol] + 2.52772 Xanthosine [cytosol] + 3.29575 D-Xylulose 5-phosphate [cytosol] + 13.4065 Xylitol C5H12O5 [cytosol] + 2.84795 Zymosterol C27H44O [cytosol] + 0.527986 Zymosterol C27H44O [extracellular space]
   Genes: GUK1 and TRX3 and TRR2 and DGA1 and TAT2 and AAT2 and AVT1 and URA6 and FUR1 and URK1 and URK1 and FUI1 and YND1 and BAT1 and XPT1 and XKS1 and GRE3 and XYL2 and ARE1 and YEH1 and YEH2 and AUS1

3. Cytidylate kinase (dCMP) (CYTK2), EC 2.7.4.13, 2.7.4.14, 2.7.4.25
   5.32907e-17 1 2 Diacylglycerol yeast specific C3540H6644O500 [cytosol] + 9.40322 3-(4-Hydroxyphenyl)pyruvate [cytosol] + 130.609 2-Oxoglutarate [mitochondrion] + 21.8966 ATP C10H12N5O13P3 [cytosol] + 4.84198 ATP C10H12N5O13P3 [nucleus] + 1.06581e-16 Decanoyl-CoA (n-C10:0CoA) [cytosol] + DCMP C9H12N3O7P [cytosol] + 3.19744e-16 Dodecanoyl-CoA (n-C12:0CoA) [cytosol] + 9.40322 L-Glutamate [cytosol] + 7.30452e-15 GTP C10H12N5O14P3 [cytosol] + 153.011 H2O [cytosol] + 19.9889 H2O [extracellular space] + 4.81606 H+ [mitochondrion] + 3.2753 H+ [vacuole] + 2.04511 Hexadecenoyl-CoA (n-C16:1CoA) [cytosol] + 0.031223 Hexacosanoyl CoA n C260CoA C47H82N7O17P3S [cytosol] + 8.74315 NAD+ [cytosol] + 1.55134e-15 NADPH [cytosol] + 4.81606 NADPH [mitochondrion] + 4.79616e-16 Octadecynoyl CoA n C182CoA C39H62N7O17P3S [cytosol] + 0.843022 Octadecenoyl-CoA (n-C18:1CoA) [cytosol] + 0.062446 Palmitoyl-CoA (n-C16:0CoA) [cytosol] + 347.284 5-Phospho-alpha-D-ribose 1-diphosphate [cytosol] + 0.0936691 Stearoyl-CoA (n-C18:0CoA) [cytosol] + 0.0468345 Tetradecanoyl-CoA (n-C14:0CoA) [cytosol] + 4.81606 Oxidized thioredoxin [mitochondrion] + 3.63402 L-Tryptophan [cytosol] + 4.84198 UMP C9H11N2O9P [nucleus] + 0.0139006 Uracil [cytosol] + 4.56137 Uridine [cytosol] + 10.8978 Uridine [extracellular space] + 16.7467 UTP C9H11N2O15P3 [cytosol] + 130.609 L-Valine [mitochondrion] + 347.27 Xanthine [cytosol] + 2.52896e-19 Xanthosine [extracellular space] + 5.49464e-14 D-Xylose [extracellular space] + 49.0652 Xylitol C5H12O5 [extracellular space] + 1.16395 Zymosterol ester yeast specific C1694H2993O101 [cytosol] + 0.199889 Zymosterol ester yeast specific C1694H2993O101 [extracellular space] <=> 130.609 3-Methyl-2-oxobutanoate [mitochondrion] + 21.8966 ADP C10H12N5O10P2 [cytosol] + 4.84198 ADP C10H12N5O10P2 [nucleus] + 9.40322 2-Oxoglutarate [cytosol] + 3.1223 CoA [cytosol] + DCDP C9H12N3O10P2 [cytosol] + 7.30452e-15 GDP C10H12N5O11P2 [cytosol] + 130.609 L-Glutamate [mitochondrion] + 193.19 H+ [cytosol] + 12.7251 H+ [extracellular space] + 2.39036 Hexadecanoate (n-C16:0) [cytosol] + 0.399778 Hexadecanoate (n-C16:0) [extracellular space] + 78.2841 Hexadecenoate (n-C16:1) [cytosol] + 13.0927 Hexadecenoate (n-C16:1) [extracellular space] + 1.19518 Hexacosanoate n C260 C26H51O2 [cytosol] + 0.199889 Hexacosanoate n C260 C26H51O2 [extracellular space] + 8.74315 NADH [cytosol] + 1.55134e-15 NADP+ [cytosol] + 4.81606 NADP+ [mitochondrion] + 3.58553 Octadecanoate (n-C18:0) [cytosol] + 0.599667 Octadecanoate (n-C18:0) [extracellular space] + 32.2698 Octadecenoate (n-C18:1) [cytosol] + 5.397 Octadecenoate (n-C18:1) [extracellular space] + 33.4934 Phosphate [cytosol] + 347.284 Diphosphate [cytosol] + 4.81606 Reduced thioredoxin [mitochondrion] + 5.32907e-17 Triglyceride yeast specific C5160H9566O600 [cytosol] + 3.63402 L-Tryptophan [extracellular space] + 1.79277 Tetradecanoate (n-C14:0) [cytosol] + 0.299833 Tetradecanoate (n-C14:0) [extracellular space] + 6.12792 L-Tyrosine [cytosol] + 3.2753 L-Tyrosine [vacuole] + 4.84198 UDP C9H11N2O12P2 [nucleus] + 32.2198 UMP C9H11N2O9P [cytosol] + 6.66134e-14 Xanthine [extracellular space] + 347.27 Xanthosine 5'-phosphate [cytosol] + 2.52896e-19 Xanthosine [cytosol] + 5.43745 D-Xylulose 5-phosphate [cytosol] + 5.33951e-14 D-Xylose [cytosol] + 40.3221 Xylitol C5H12O5 [cytosol] + 3.30571 D-Xylulose [cytosol] + 1.16395 Zymosterol C27H44O [cytosol] + 0.199889 Zymosterol C27H44O [extracellular space]
   Genes: TRX3 and TRR2 and DGA1 and TAT2 and AAT2 and AVT1 and URA6 and FUR1 and URK1 and URK1 and FUI1 and YND1 and BAT1 and XPT1 and XKS1 and GRE3 and XYL2 and ARE1 and YEH1 and YEH2 and AUS1

4. Cytidylate kinase (CMP) (CYTK1), EC 2.7.4.14, 2.7.4.25
   0.0872368 1 2 Diacylglycerol yeast specific C3540H6644O500 [cytosol] + 7.77156e-16 3-(4-Hydroxyphenyl)pyruvate [cytosol] + 1206.41 2-Oxoglutarate [mitochondrion] + 38.6412 ATP C10H12N5O13P3 [cytosol] + 42044.4 ATP C10H12N5O13P3 [nucleus] + CMP C9H12N3O8P [cytosol] + 0.174474 Decanoyl-CoA (n-C10:0CoA) [cytosol] + 0.523421 Dodecanoyl-CoA (n-C12:0CoA) [cytosol] + 7.77156e-16 L-Glutamate [cytosol] + 4.07564e-14 GTP C10H12N5O14P3 [cytosol] + 2675.18 H2O [cytosol] + 12.2349 H2O [extracellular space] + 1.77636e-15 H+ [mitochondrion] + 32.5234 H+ [vacuole] + 1.78414 Hexadecenoyl-CoA (n-C16:1CoA) [cytosol] + 0.00459722 Hexacosanoyl CoA n C260CoA C47H82N7O17P3S [cytosol] + 262.812 NAD+ [cytosol] + 2.48992e-16 NADPH [cytosol] + 1.77636e-15 NADPH [mitochondrion] + 0.785132 Octadecynoyl CoA n C182CoA C39H62N7O17P3S [cytosol] + 2.21781 Octadecenoyl-CoA (n-C18:1CoA) [cytosol] + 2.36459 Palmitoyl-CoA (n-C16:0CoA) [cytosol] + 1.86398e-12 5-Phospho-alpha-D-ribose 1-diphosphate [cytosol] + 0.449976 Stearoyl-CoA (n-C18:0CoA) [cytosol] + 0.879264 Tetradecanoyl-CoA (n-C14:0CoA) [cytosol] + 1.32302e-16 L-Threonine [cytosol] + 1.77636e-15 Oxidized thioredoxin [mitochondrion] + 33.7369 L-Tryptophan [cytosol] + 32.5234 L-Tyrosine [cytosol] + 42044.4 UMP C9H11N2O9P [nucleus] + 4.49918e-14 Uracil [cytosol] + 21.3059 Uridine [cytosol] + 10.8978 Uridine [extracellular space] + 61.8447 UTP C9H11N2O15P3 [cytosol] + 1206.41 L-Valine [mitochondrion] + 51.3909 Xanthine [cytosol] + 6.06989e-20 Xanthosine [extracellular space] + 5.09072e-14 D-Xylose [extracellular space] + 245.758 Xylitol C5H12O5 [cytosol] + 17.0536 Xylitol C5H12O5 [extracellular space] + 25.5103 Zymosterol ester yeast specific C1694H2993O101 [cytosol] + 0.122349 Zymosterol ester yeast specific C1694H2993O101 [extracellular space] <=> 1.32302e-16 2-Oxobutanoate [cytosol] + 1206.41 3-Methyl-2-oxobutanoate [mitochondrion] + 38.6412 ADP C10H12N5O10P2 [cytosol] + 42044.4 ADP C10H12N5O10P2 [nucleus] + 7.77156e-16 2-Oxoglutarate [cytosol] + CDP C9H12N3O11P2 [cytosol] + 9.18341 CoA [cytosol] + 4.07564e-14 GDP C10H12N5O11P2 [cytosol] + 1206.41 L-Glutamate [mitochondrion] + 2985.31 H+ [cytosol] + 35.0739 H+ [extracellular space] + 51.0297 Hexadecanoate (n-C16:0) [cytosol] + 0.244697 Hexadecanoate (n-C16:0) [extracellular space] + 1671.22 Hexadecenoate (n-C16:1) [cytosol] + 8.01383 Hexadecenoate (n-C16:1) [extracellular space] + 25.5149 Hexacosanoate n C260 C26H51O2 [cytosol] + 0.122349 Hexacosanoate n C260 C26H51O2 [extracellular space] + 262.812 NADH [cytosol] + 2.48992e-16 NADP+ [cytosol] + 1.77636e-15 NADP+ [mitochondrion] + 1.32302e-16 Ammonium [cytosol] + 76.5446 Octadecanoate (n-C18:0) [cytosol] + 0.367046 Octadecanoate (n-C18:0) [extracellular space] + 688.901 Octadecenoate (n-C18:1) [cytosol] + 3.30341 Octadecenoate (n-C18:1) [extracellular space] + 123.689 Phosphate [cytosol] + 1.86398e-12 Diphosphate [cytosol] + 1.77636e-15 Reduced thioredoxin [mitochondrion] + 0.0872368 Triglyceride yeast specific C5160H9566O600 [cytosol] + 33.7369 L-Tryptophan [extracellular space] + 38.2723 Tetradecanoate (n-C14:0) [cytosol] + 0.183523 Tetradecanoate (n-C14:0) [extracellular space] + 32.5234 L-Tyrosine [vacuole] + 42044.4 UDP C9H11N2O12P2 [nucleus] + 94.0484 UMP C9H11N2O9P [cytosol] + 51.3909 Xanthine [extracellular space] + 1.81899e-12 Xanthosine 5'-phosphate [cytosol] + 6.06989e-20 Xanthosine [cytosol] + 5.43745 D-Xylulose 5-phosphate [cytosol] + 5.06582e-14 D-Xylose [cytosol] + 257.375 D-Xylulose [cytosol] + 25.5103 Zymosterol C27H44O [cytosol] + 0.122349 Zymosterol C27H44O [extracellular space]
   Genes: SRY1 and TRX3 and TRR2 and DGA1 and TAT2 and AAT2 and AVT1 and URA6 and FUR1 and URK1 and URK1 and FUI1 and YND1 and BAT1 and XPT1 and XKS1 and GRE3 and XYL2 and ARE1 and YEH1 and YEH2 and AUS1

5. Adenylate kinase (ADK1), EC 2.7.4.3
   9.80907e-17 1 2 Diacylglycerol yeast specific C3540H6644O500 [cytosol] + 9.42182 3-(4-Hydroxyphenyl)pyruvate [cytosol] + 7.10352e-16 3-Methyl-2-oxobutanoate [cytosol] + 2362 2-Oxoglutarate [mitochondrion] + AMP C10H12N5O7P [cytosol] + 46.8169 ATP C10H12N5O13P3 [cytosol] + 3.41395 ATP C10H12N5O13P3 [nucleus] + 1.96181e-16 Decanoyl-CoA (n-C10:0CoA) [cytosol] + 5.88544e-16 Dodecanoyl-CoA (n-C12:0CoA) [cytosol] + 9.42182 L-Glutamate [cytosol] + 2.09515e-13 GTP C10H12N5O14P3 [cytosol] + 199.231 H2O [cytosol] + 0.80222 H2O [extracellular space] + 14.5106 H+ [extracellular space] + 7.10543e-15 H+ [mitochondrion] + 9.02717 H+ [vacuole] + 17.4611 Hexadecenoyl-CoA (n-C16:1CoA) [cytosol] + 0.266581 Hexacosanoyl CoA n C260CoA C47H82N7O17P3S [cytosol] + 3.23085 NAD+ [cytosol] + 6.433e-17 NADPH [cytosol] + 7.10543e-15 NADPH [mitochondrion] + 8.82816e-16 Octadecynoyl CoA n C182CoA C39H62N7O17P3S [cytosol] + 7.19769 Octadecenoyl-CoA (n-C18:1CoA) [cytosol] + 0.533163 Palmitoyl-CoA (n-C16:0CoA) [cytosol] + 253.241 5-Phospho-alpha-D-ribose 1-diphosphate [cytosol] + 0.799744 Stearoyl-CoA (n-C18:0CoA) [cytosol] + 0.399872 Tetradecanoyl-CoA (n-C14:0CoA) [cytosol] + 7.7596e-15 L-Threonine [cytosol] + 7.10543e-15 Oxidized thioredoxin [mitochondrion] + 7.10543e-15 L-Tryptophan [cytosol] + 3.41395 UMP C9H11N2O9P [nucleus] + 3.13946e-17 Uracil [cytosol] + 3.54916 Uridine [cytosol] + 15.3128 Uridine [extracellular space] + 9.05051 UTP C9H11N2O15P3 [cytosol] + 2362 L-Valine [mitochondrion] + 254.381 Xanthine [cytosol] + 1.83204e-18 Xanthosine [extracellular space] + 5.54439e-14 D-Xylose [extracellular space] + 13.0909 Xylitol C5H12O5 [extracellular space] + 23.7241 D-Xylulose [cytosol] + 1.54472 Zymosterol ester yeast specific C1694H2993O101 [cytosol] + 0.0080222 Zymosterol ester yeast specific C1694H2993O101 [extracellular space] <=> 7.7596e-15 2-Oxobutanoate [cytosol] + 2362 3-Methyl-2-oxobutanoate [mitochondrion] + 47.8169 ADP C10H12N5O10P2 [cytosol] + 3.41395 ADP C10H12N5O10P2 [nucleus] + 9.42182 2-Oxoglutarate [cytosol] + 26.6581 CoA [cytosol] + 2.09515e-13 GDP C10H12N5O11P2 [cytosol] + 2362 L-Glutamate [mitochondrion] + 272.619 H+ [cytosol] + 3.6226 Hexadecanoate (n-C16:0) [cytosol] + 0.0160444 Hexadecanoate (n-C16:0) [extracellular space] + 118.64 Hexadecenoate (n-C16:1) [cytosol] + 0.525454 Hexadecenoate (n-C16:1) [extracellular space] + 1.8113 Hexacosanoate n C260 C26H51O2 [cytosol] + 0.0080222 Hexacosanoate n C260 C26H51O2 [extracellular space] + 3.23085 NADH [cytosol] + 6.433e-17 NADP+ [cytosol] + 7.10543e-15 NADP+ [mitochondrion] + 7.7596e-15 Ammonium [cytosol] + 5.4339 Octadecanoate (n-C18:0) [cytosol] + 0.0240666 Octadecanoate (n-C18:0) [extracellular space] + 48.9051 Octadecenoate (n-C18:1) [cytosol] + 0.216599 Octadecenoate (n-C18:1) [extracellular space] + 18.101 Phosphate [cytosol] + 253.241 Diphosphate [cytosol] + 7.10543e-15 Reduced thioredoxin [mitochondrion] + 9.80907e-17 Triglyceride yeast specific C5160H9566O600 [cytosol] + 7.10543e-15 L-Tryptophan [extracellular space] + 2.71695 Tetradecanoate (n-C14:0) [cytosol] + 0.0120333 Tetradecanoate (n-C14:0) [extracellular space] + 0.394644 L-Tyrosine [cytosol] + 9.02717 L-Tyrosine [vacuole] + 3.41395 UDP C9H11N2O12P2 [nucleus] + 27.9125 UMP C9H11N2O9P [cytosol] + 7.10352e-16 L-Valine [cytosol] + 1.1397 Xanthine [extracellular space] + 253.241 Xanthosine 5'-phosphate [cytosol] + 1.83204e-18 Xanthosine [cytosol] + 26.9549 D-Xylulose 5-phosphate [cytosol] + 5.53796e-14 D-Xylose [cytosol] + 9.86003 Xylitol C5H12O5 [cytosol] + 1.54472 Zymosterol C27H44O [cytosol] + 0.0080222 Zymosterol C27H44O [extracellular space]
   Genes: ADK1 and SRY1 and TRX3 and TRR2 and DGA1 and TAT2 and AAT2 and AVT1 and URA6 and FUR1 and URK1 and URK1 and FUI1 and YND1 and BAT2 and BAT1 and XPT1 and XKS1 and GRE3 and XYL2 and ARE1 and YEH1 and YEH2 and AUS1

6. Adentylate kinase (GTP) (ADK3), EC 2.7.4.10, 2.7.4.4
   4.21965e-17 1 2 Diacylglycerol yeast specific C3540H6644O500 [cytosol] + 12.1324 3-(4-Hydroxyphenyl)pyruvate [cytosol] + 3.16933e-16 3-Methyl-2-oxobutanoate [cytosol] + 6735.97 2-Oxoglutarate [mitochondrion] + AMP C10H12N5O7P [cytosol] + 4.85612 ATP C10H12N5O13P3 [cytosol] + 4.84198 ATP C10H12N5O13P3 [nucleus] + 8.43929e-17 Decanoyl-CoA (n-C10:0CoA) [cytosol] + 2.53179e-16 Dodecanoyl-CoA (n-C12:0CoA) [cytosol] + 12.1324 L-Glutamate [cytosol] + 1 GTP C10H12N5O14P3 [cytosol] + 300.157 H2O [cytosol] + 0.0387572 H2O [extracellular space] + 22.425 H+ [extracellular space] + 20.0908 H+ [mitochondrion] + 3.18974 H+ [vacuole] + 33.0803 Hexadecenoyl-CoA (n-C16:1CoA) [cytosol] + 0.505042 Hexacosanoyl CoA n C260CoA C47H82N7O17P3S [cytosol] + 1.54631 NAD+ [cytosol] + 1.37674e-16 NADPH [cytosol] + 20.0908 NADPH [mitochondrion] + 3.79768e-16 Octadecynoyl CoA n C182CoA C39H62N7O17P3S [cytosol] + 13.6361 Octadecenoyl-CoA (n-C18:1CoA) [cytosol] + 1.01008 Palmitoyl-CoA (n-C16:0CoA) [cytosol] + 134.153 5-Phospho-alpha-D-ribose 1-diphosphate [cytosol] + 1.51513 Stearoyl-CoA (n-C18:0CoA) [cytosol] + 0.757563 Tetradecanoyl-CoA (n-C14:0CoA) [cytosol] + 1.14162e-15 L-Threonine [cytosol] + 20.0908 Oxidized thioredoxin [mitochondrion] + 2.7081 L-Tryptophan [cytosol] + 4.84198 UMP C9H11N2O9P [nucleus] + Uracil [cytosol] + 25.1719 Uridine [extracellular space] + 9.84649 UTP C9H11N2O15P3 [cytosol] + 6735.97 L-Valine [mitochondrion] + 160.022 Xanthine [cytosol] + 2.41698e-18 Xanthosine [extracellular space] + 5.7964e-14 D-Xylose [extracellular space] + 2.43031 Xylitol C5H12O5 [extracellular space] + 0.519735 D-Xylulose [cytosol] + 2.2996 Zymosterol ester yeast specific C1694H2993O101 [cytosol] + 0.000387572 Zymosterol ester yeast specific C1694H2993O101 [extracellular space] <=> 1.14162e-15 2-Oxobutanoate [cytosol] + 6735.97 3-Methyl-2-oxobutanoate [mitochondrion] + 5.85612 ADP C10H12N5O10P2 [cytosol] + 4.84198 ADP C10H12N5O10P2 [nucleus] + 12.1324 2-Oxoglutarate [cytosol] + 50.5042 CoA [cytosol] + 1 GDP C10H12N5O11P2 [cytosol] + 6735.97 L-Glutamate [mitochondrion] + 332.213 H+ [cytosol] + 5.60929 Hexadecanoate (n-C16:0) [cytosol] + 0.000775144 Hexadecanoate (n-C16:0) [extracellular space] + 183.704 Hexadecenoate (n-C16:1) [cytosol] + 0.025386 Hexadecenoate (n-C16:1) [extracellular space] + 2.80464 Hexacosanoate n C260 C26H51O2 [cytosol] + 0.000387572 Hexacosanoate n C260 C26H51O2 [extracellular space] + 1.54631 NADH [cytosol] + 1.37674e-16 NADP+ [cytosol] + 20.0908 NADP+ [mitochondrion] + 1.14162e-15 Ammonium [cytosol] + 8.41393 Octadecanoate (n-C18:0) [cytosol] + 0.00116272 Octadecanoate (n-C18:0) [extracellular space] + 75.7254 Octadecenoate (n-C18:1) [cytosol] + 0.0104644 Octadecenoate (n-C18:1) [extracellular space] + 19.693 Phosphate [cytosol] + 134.153 Diphosphate [cytosol] + 20.0908 Reduced thioredoxin [mitochondrion] + 4.21965e-17 Triglyceride yeast specific C5160H9566O600 [cytosol] + 2.7081 L-Tryptophan [extracellular space] + 4.20697 Tetradecanoate (n-C14:0) [cytosol] + 0.000581358 Tetradecanoate (n-C14:0) [extracellular space] + 8.94267 L-Tyrosine [cytosol] + 3.18974 L-Tyrosine [vacuole] + 4.84198 UDP C9H11N2O12P2 [nucleus] + 13.6366 UMP C9H11N2O9P [cytosol] + 22.3818 Uridine [cytosol] + 3.16933e-16 L-Valine [cytosol] + 26.8691 Xanthine [extracellular space] + 133.153 Xanthosine 5'-phosphate [cytosol] + 2.41698e-18 Xanthosine [cytosol] + 2.06604 D-Xylulose 5-phosphate [cytosol] + 5.78263e-14 D-Xylose [cytosol] + 0.883998 Xylitol C5H12O5 [cytosol] + 2.2996 Zymosterol C27H44O [cytosol] + 0.000387572 Zymosterol C27H44O [extracellular space]
   Genes: ADK1 and SRY1 and TRX3 and TRR2 and DGA1 and TAT2 and AAT2 and AVT1 and URA6 and FUR1 and URK1 and URK1 and FUI1 and YND1 and BAT2 and BAT1 and XPT1 and XKS1 and GRE3 and XYL2 and ARE1 and YEH1 and YEH2 and AUS1

7. DTMP kinase (DTMPK), EC 2.7.4.12, 2.7.4.13, 2.7.4.9
   7.06794 3-(4-Hydroxyphenyl)pyruvate [cytosol] + 959.536 2-Oxoglutarate [mitochondrion] + 32.1251 ATP C10H12N5O13P3 [cytosol] + 4.84198 ATP C10H12N5O13P3 [nucleus] + DTMP C10H13N2O8P [cytosol] + 7.06794 L-Glutamate [cytosol] + 9.60683e-16 GTP C10H12N5O14P3 [cytosol] + 330.668 H2O [cytosol] + 3.55271e-15 H2O [extracellular space] + 1.52822 H+ [mitochondrion] + 11.7952 H+ [vacuole] + 27.048 Hexadecenoyl-CoA (n-C16:1CoA) [cytosol] + 0.412947 Hexacosanoyl CoA n C260CoA C47H82N7O17P3S [cytosol] + 0.610012 NAD+ [cytosol] + 1.52822 NADPH [mitochondrion] + 11.1496 Octadecenoyl-CoA (n-C18:1CoA) [cytosol] + 0.825894 Palmitoyl-CoA (n-C16:0CoA) [cytosol] + 966.279 5-Phospho-alpha-D-ribose 1-diphosphate [cytosol] + 1.23884 Stearoyl-CoA (n-C18:0CoA) [cytosol] + 0.61942 Tetradecanoyl-CoA (n-C14:0CoA) [cytosol] + 1.52822 Oxidized thioredoxin [mitochondrion] + 15.2109 L-Tryptophan [cytosol] + 4.72724 L-Tyrosine [cytosol] + 4.84198 UMP C9H11N2O9P [nucleus] + 0.0823124 Uracil [cytosol] + 2.66454e-15 Uridine [extracellular space] + 161.785 UTP C9H11N2O15P3 [cytosol] + 959.536 L-Valine [mitochondrion] + 1010.72 Xanthine [cytosol] + 8.88178e-16 Xanthosine [extracellular space] + 2.10192 D-Xylose [extracellular space] + 0.134118 Xylitol C5H12O5 [cytosol] + 0.475893 Xylitol C5H12O5 [extracellular space] + 29.5151 D-Xylulose [cytosol] + 0.341954 Zymosterol C27H44O [cytosol] + 3.55271e-17 Zymosterol ester yeast specific C1694H2993O101 [extracellular space] <=> 959.536 3-Methyl-2-oxobutanoate [mitochondrion] + 32.1251 ADP C10H12N5O10P2 [cytosol] + 4.84198 ADP C10H12N5O10P2 [nucleus] + 7.06794 2-Oxoglutarate [cytosol] + 41.2947 CoA [cytosol] + 9.60683e-16 GDP C10H12N5O11P2 [cytosol] + 959.536 L-Glutamate [mitochondrion] + 357.988 H+ [cytosol] + 15.2109 H+ [extracellular space] + 0.141985 Hexadecanoate (n-C16:0) [cytosol] + 7.10543e-17 Hexadecanoate (n-C16:0) [extracellular space] + 4.65002 Hexadecenoate (n-C16:1) [cytosol] + 2.32703e-15 Hexadecenoate (n-C16:1) [extracellular space] + 0.0709927 Hexacosanoate n C260 C26H51O2 [cytosol] + 3.55271e-17 Hexacosanoate n C260 C26H51O2 [extracellular space] + 0.610012 NADH [cytosol] + 1.52822 NADP+ [mitochondrion] + 0.212978 Octadecanoate (n-C18:0) [cytosol] + 1.06581e-16 Octadecanoate (n-C18:0) [extracellular space] + 1.9168 Octadecenoate (n-C18:1) [cytosol] + 9.59233e-16 Octadecenoate (n-C18:1) [extracellular space] + 323.569 Phosphate [cytosol] + 966.279 Diphosphate [cytosol] + 1.52822 Reduced thioredoxin [mitochondrion] + 15.2109 L-Tryptophan [extracellular space] + 0.106489 Tetradecanoate (n-C14:0) [cytosol] + 5.32907e-17 Tetradecanoate (n-C14:0) [extracellular space] + 11.7952 L-Tyrosine [vacuole] + 4.84198 UDP C9H11N2O12P2 [nucleus] + 161.867 UMP C9H11N2O9P [cytosol] + 1.70385e-15 Uridine [cytosol] + 44.5222 Xanthine [extracellular space] + 966.197 Xanthosine 5'-phosphate [cytosol] + 8.88178e-16 Xanthosine [cytosol] + 30.1251 D-Xylulose 5-phosphate [cytosol] + 2.10192 D-Xylose [cytosol] + 3.01999e-13 Zymosterol C27H44O [extracellular space] + 0.341954 Zymosterol ester yeast specific C1694H2993O101 [cytosol]
   Genes: CDC8 and YNK1 and TRX3 and TRR2 and TAT2 and AAT2 and AVT1 and URA6 and FUR1 and URK1 and FUI1 and YND1 and BAT1 and XPT1 and XKS1 and XYL2 and ARE1 and YEH1 and YEH2 and AUS1

8. 5'-nucleotidase (UMP) (NTD2), EC 3.1.3.5
   H2O + UMP C9H11N2O9P => Phosphate + Uridine  (cytosol)
   Genes: SDT1

9. DCTP deaminase (DCTPD), EC 3.5.4.13
   1.79307e-16 1 2 Diacylglycerol yeast specific C3540H6644O500 [cytosol] + 11.4867 3-(4-Hydroxyphenyl)pyruvate [cytosol] + 7.16227e-12 2-Oxoglutarate [mitochondrion] + 22.1471 ATP C10H12N5O13P3 [cytosol] + 9.52105 ATP C10H12N5O13P3 [nucleus] + 3.58615e-16 Decanoyl-CoA (n-C10:0CoA) [cytosol] + DCTP C9H12N3O13P3 [cytosol] + 1.07584e-15 Dodecanoyl-CoA (n-C12:0CoA) [cytosol] + 11.4867 L-Glutamate [cytosol] + 25.3553 GTP C10H12N5O14P3 [cytosol] + 1.05594 H2O [cytosol] + 186.204 H2O [extracellular space] + 14.3687 H+ [mitochondrion] + 11.1868 H+ [vacuole] + 4.09022 Hexadecenoyl-CoA (n-C16:1CoA) [cytosol] + 0.062446 Hexacosanoyl CoA n C260CoA C47H82N7O17P3S [cytosol] + 3.96341 NAD+ [cytosol] + 1.56436e-16 NADPH [cytosol] + 14.3687 NADPH [mitochondrion] + 1.61377e-15 Octadecynoyl CoA n C182CoA C39H62N7O17P3S [cytosol] + 1.68604 Octadecenoyl-CoA (n-C18:1CoA) [cytosol] + 0.124892 Palmitoyl-CoA (n-C16:0CoA) [cytosol] + 213.773 5-Phospho-alpha-D-ribose 1-diphosphate [cytosol] + 0.187338 Stearoyl-CoA (n-C18:0CoA) [cytosol] + 0.0936691 Tetradecanoyl-CoA (n-C14:0CoA) [cytosol] + 14.3687 Oxidized thioredoxin [mitochondrion] + 15.2109 L-Tryptophan [cytosol] + 9.52105 UMP C9H11N2O9P [nucleus] + 0.471079 Uracil [cytosol] + 31.1671 Uridine [cytosol] + 10.8978 Uridine [extracellular space] + 0.0279722 UTP C9H11N2O15P3 [cytosol] + 7.16227e-12 L-Valine [mitochondrion] + 230.62 Xanthine [cytosol] + 2.51429e-18 Xanthosine [extracellular space] + 7.74351e-16 D-Xylose [extracellular space] + 3.48752 Xylitol C5H12O5 [cytosol] + 0.475893 Xylitol C5H12O5 [extracellular space] + 1.47404 D-Xylulose [cytosol] + 0.062446 Zymosterol C27H44O [cytosol] + 1.86204 Zymosterol ester yeast specific C1694H2993O101 [extracellular space] => 7.16227e-12 3-Methyl-2-oxobutanoate [mitochondrion] + 22.1471 ADP C10H12N5O10P2 [cytosol] + 9.52105 ADP C10H12N5O10P2 [nucleus] + 11.4867 2-Oxoglutarate [cytosol] + 6.2446 CoA [cytosol] + DUTP C9H11N2O14P3 [cytosol] + 25.3553 GDP C10H12N5O11P2 [cytosol] + 7.16227e-12 L-Glutamate [mitochondrion] + 57.3954 H+ [cytosol] + 190.517 H+ [extracellular space] + 5.77018e-12 Hexadecanoate (n-C16:0) [cytosol] + 3.72408 Hexadecanoate (n-C16:0) [extracellular space] + 1.88973e-10 Hexadecenoate (n-C16:1) [cytosol] + 121.964 Hexadecenoate (n-C16:1) [extracellular space] + 2.88509e-12 Hexacosanoate n C260 C26H51O2 [cytosol] + 1.86204 Hexacosanoate n C260 C26H51O2 [extracellular space] + 3.96341 NADH [cytosol] + 1.56436e-16 NADP+ [cytosol] + 14.3687 NADP+ [mitochondrion] + Ammonium [cytosol] + 8.65526e-12 Octadecanoate (n-C18:0) [cytosol] + 5.58612 Octadecanoate (n-C18:0) [extracellular space] + 7.78974e-11 Octadecenoate (n-C18:1) [cytosol] + 50.2751 Octadecenoate (n-C18:1) [extracellular space] + 0.0559445 Phosphate [cytosol] + 213.773 Diphosphate [cytosol] + 14.3687 Reduced thioredoxin [mitochondrion] + 1.79307e-16 Triglyceride yeast specific C5160H9566O600 [cytosol] + 15.2109 L-Tryptophan [extracellular space] + 4.32763e-12 Tetradecanoate (n-C14:0) [cytosol] + 2.79306 Tetradecanoate (n-C14:0) [extracellular space] + 0.299868 L-Tyrosine [cytosol] + 11.1868 L-Tyrosine [vacuole] + 9.52105 UDP C9H11N2O12P2 [nucleus] + 42.564 UMP C9H11N2O9P [cytosol] + 17.3182 Xanthine [extracellular space] + 213.302 Xanthosine 5'-phosphate [cytosol] + 2.51429e-18 Xanthosine [cytosol] + 5.43745 D-Xylulose 5-phosphate [cytosol] + 6.17916e-16 D-Xylose [cytosol] + 1.86204 Zymosterol C27H44O [extracellular space] + 0.062446 Zymosterol ester yeast specific C1694H2993O101 [cytosol]
   Genes: DCD1 and TRX3 and TRR2 and DGA1 and TAT2 and AAT2 and AVT1 and URA6 and FUR1 and URK1 and URK1 and FUI1 and YND1 and BAT1 and XPT1 and XKS1 and GRE3 and XYL2 and ARE1 and YEH1 and YEH2 and AUS1

10. Nucleoside-diphosphate kinase (ATP:dUDP) (NDPK6), EC 2.7.4.6
   ATP C10H12N5O13P3 + DUDP C9H11N2O11P2 <=> ADP C10H12N5O10P2 + DUTP C9H11N2O14P3  (cytosol)
   Genes: YNK1